One subsystem of Genome-scale model of Yarrowia lipolytica W29 (yhong075-sketch/iyali26_gem), a genome-scale metabolic model of Yarrowia lipolytica: 13 reactions and 9 genes.

reaction | equation | compartment | EC | gene rule | PMID
4-amino-4-deoxychorismate synthase | chorismate + L-glutamine → L-glutamate + 4-amino-4-deoxychorismate | cytoplasm | 2.6.1.85, 6.3.5.8 | COBRAProtein49 [YALI1A05459g] | -
4-aminobenzoate synthase | 4-amino-4-deoxychorismate → pyruvate + 4-aminobenzoate | cytoplasm | 4.1.3.38 | YALI1_D20061g [YALI1D20061g] | -
dihydrofolate synthase | L-glutamate + ATP + 7,8-dihydropteroate → H+_p+1 + phosphate + ADP + dihydrofolic acid | cytoplasm | 6.3.2.17, 6.3.2.12 | COBRAProtein277 [YALI1A09911g] or COBRAProtein278 [YALI1E29179g] | -
dihydrofolate reductase | 3 H+_p+1 + NADPH + dihydrofolic acid → NADP(+)_C21H28N7O17P3 + THF | cytoplasm | 1.5.1.3 | YALI1_C17947g [YALI1C17947g] | -
tetrahydrofolate:L-glutamate gamma-ligase (ADP-forming) | L-glutamate + ATP + THF ⇌ phosphate + ADP + 5,6,7,8-tetrahydrofolyl-L-glutamic acid | cytoplasm | 6.3.2.17 | COBRAProtein277 [YALI1A09911g] or COBRAProtein278 [YALI1E29179g] | -
dihydroneopterin aldolase | 7,8-dihydroneopterin → 2-amino-6-(hydroxymethyl)-7,8-dihydropteridin-4-ol + glycolaldehyde | mitochondria | 4.1.2.25 | YALI1_A03069g [YALI1A03069g] | -
2-amino-4-hydroxy-6-hydroxymethyldihydropteridine diphosphokinase | 2-amino-6-(hydroxymethyl)-7,8-dihydropteridin-4-ol + ATP → (2-amino-4-hydroxy-7,8-dihydropteridin-6-yl)methyl trihydrogen diphosphate + AMP | mitochondria | 2.7.6.3 | YALI1_A03069g [YALI1A03069g] | -
dihydropteroate synthase | (2-amino-4-hydroxy-7,8-dihydropteridin-6-yl)methyl trihydrogen diphosphate + 4-aminobenzoate → diphosphate + 7,8-dihydropteroate + H+_p+1 | mitochondria | 2.5.1.15, 2.5.1.- | YALI1_A03069g [YALI1A03069g] | -
dihydrofolate reductase | 3 H+_p+1 + NADPH + dihydrofolic acid → THF + NADP(+)_C21H28N7O17P3 | mitochondria | 1.5.1.3 | YALI1_C17947g [YALI1C17947g] | -
dihydropteroate synthase | 2-amino-6-(hydroxymethyl)-7,8-dihydropteridin-4-ol + 4-aminobenzoate → H2O + 7,8-dihydropteroate + H+_p+1 | mitochondria | 2.5.1.15, 2.5.1.- | YALI1_A03069g [YALI1A03069g] | -
dihydroneopterin monophosphate dephosphorylase | H2O + 7,8-dihydroneopterin 3'-phosphate → phosphate + 7,8-dihydroneopterin | cytoplasm | 3.6.1.-, 3.6.-.- | COBRAProtein279 [YALI1E39676g] | -
GTP cyclohydrolase I | H2O + GTP → formate + 7,8-dihydroneopterin 3'-triphosphate | cytoplasm | 3.5.4.16 | YALI1_A10254g [YALI1A10254g] | -
alkaline phosphatase (dihydroneopterin) | 3 H2O + 7,8-dihydroneopterin 3'-triphosphate → 3 phosphate + 7,8-dihydroneopterin | cytoplasm | 3.1.3.1 | YALI1_F22321g [YALI1F22321g] | -

Genes: YALI1_A03069g, COBRAProtein49, YALI1_D20061g, YALI1_F22321g, YALI1_C17947g, COBRAProtein277, COBRAProtein278, COBRAProtein279, YALI1_A10254g

Subsystem: Folate biosynthesis